Alternate Carbon Metabolism in Lysinibacillus sphaericus LMG 22257
Subsystem of EMBL GEMs Lysinibacillus sphaericus LMG 22257, a genome-scale metabolic model of Lysinibacillus sphaericus LMG 22257. It holds 88 reactions and 76 genes.
The model file names no subsystems; reactions are grouped by the subsystem or pathway that their identifiers have in BiGG, VMH, KEGG or MetaCyc, so a group may be only a fragment of its pathway.

1. 2-dehydro-D-gluconate reductase (NADH)
   H+ + NADH + 2-Dehydro-D-gluconate → D-Gluconate + NAD+  (cytosol)
   Genes: WP_075526933.1

2. 5-dehydro-D-gluconate reductase, EC 1.1.1.69
   5-Dehydro-D-gluconate + H+ + NADPH ⇌ D-Gluconate + NADP+  (cytosol)
   Genes: WP_075528762.1

3. Gluconokinase, EC 2.7.1.12
   ATP + D-Gluconate → 6-Phospho-D-gluconate + ADP + H+  (cytosol)
   Genes: WP_075528761.1

4. 2-dehydro-D-gluconate reductase (NADPH), EC 1.1.1.215
   H+ + NADPH + 2-Dehydro-D-gluconate → D-Gluconate + NADP+  (cytosol)
   Genes: WP_075526933.1

5. 2hh24dd hydratase
   H2O + 2-Hydroxyhepta-2-4-dienedioate → 2,4-Dihydroxyhept-2-enedioate  (cytosol)
   Genes: WP_075526295.1

6. 2,4-dihydroxyhept-2-ene-1,7-dioic acid aldolase, EC 4.1.2.52
   2,4-Dihydroxyhept-2-enedioate → Pyruvate + Succinic semialdehyde  (cytosol)

7. Methylisocitrate lyase, EC 4.1.3.30
   Methylisocitrate ⇌ Pyruvate + Succinate  (cytosol)
   Genes: WP_082295185.1

8. 3-oxoacid CoA-transferase (Succinyl-CoA: 3-methylbutanoate)
   Succinyl-CoA + 3-Methylbutanoic acid ⇌ Succinate + Isovaleryl-CoA  (cytosol)
   Genes: WP_075526323.1

9. 4-methyl-2-oxopentaoate dehydrogenase (ferredoxin)
   4-Methyl-2-oxopentanoate + CoA + Ferredoxin (oxidized form 4:2) ⇌ CO2 + H+ + Isovaleryl-CoA + Ferredoxin (reduced form 4:2)  (cytosol)

10. 3-methyl-2-oxobutanoate dehydrogenase (ferredoxin)
   3-Methyl-2-oxobutanoate + CoA + Ferredoxin (oxidized form 4:2) ⇌ CO2 + H+ + Isobutyryl-CoA + Ferredoxin (reduced form 4:2)  (cytosol)

11. 3-methyl-2-oxopentanoate dehydrogenase (ferredoxin)
   (S)-3-Methyl-2-oxopentanoate + CoA + Ferredoxin (oxidized form 4:2) ⇌ CO2 + H+ + 2-Methylbutanoyl-CoA + Ferredoxin (reduced form 4:2)  (cytosol)

12. Propanoyl-CoA: succinate CoA-transferase, EC 2.8.3.1
   Propanoyl-CoA + Succinate → Propionate (n-C3:0) + Succinyl-CoA  (cytosol)
   Genes: WP_075526509.1

13. Acetate-CoA ligase (ADP-forming), EC 6.2.1.13
   ATP + CoA + Propionate (n-C3:0) → ADP + Phosphate + Propanoyl-CoA  (cytosol)
   Genes: WP_075527285.1

14. 2-methylcitrate synthase, EC 2.3.3.5
   H2O + Oxaloacetate + Propanoyl-CoA → 2-Methylcitrate + CoA + H+  (cytosol)

15. Phosphate acetyltransferase, EC 2.3.1.8
   Phosphate + Propanoyl-CoA → CoA + Propanoyl phosphate  (cytosol)
   Genes: WP_075529046.1

16. Propionate kinase, EC 2.7.2.15
   ADP + Propanoyl phosphate ⇌ ATP + Propionate (n-C3:0)  (cytosol)
   Genes: WP_075527352.1

17. Methylmalonyl-CoA mutase
   Succinyl-CoA → (S)-Methylmalonyl-CoA  (cytosol)
   Genes: WP_075527942.1

18. Methylmalonyl-CoA decarboxylase, EC 4.1.1.9
   H+ + (S)-Methylmalonyl-CoA → CO2 + Propanoyl-CoA  (cytosol)

19. Methylmalonyl-CoA epimerase, EC 5.1.99.1
   (R)-Methylmalonyl-CoA ⇌ (S)-Methylmalonyl-CoA  (cytosol)
   Genes: WP_075527280.1 or WP_075527935.1

20. Methylmalonyl-CoA mutase, EC 5.4.99.2
   Succinyl-CoA → (R)-Methylmalonyl-CoA  (cytosol)
   Genes: WP_075527942.1 or (WP_075527942.1 and WP_082295034.1)

21. N-acetylmuramate 6-phosphate hydrolase, EC 4.2.1.126
   N-acetylmuramate 6-phosphate + H2O → N-Acetyl-D-glucosamine 6-phosphate + D-Lactate  (cytosol)

22. N-acetylglucosamine-6-phosphate deacetylase, EC 3.5.1.25
   N-Acetyl-D-glucosamine 6-phosphate + H2O → Acetate + D-Glucosamine 6-phosphate  (cytosol)
   Genes: WP_075528309.1

23. Glucosamine-6-phosphate deaminase, EC 3.5.99.6
   D-Glucosamine 6-phosphate + H2O → D-Fructose 6-phosphate + Ammonium  (cytosol)
   Genes: WP_075528711.1

24. D-fructose 6-phosphate phosphatase
   D-Fructose 6-phosphate + H2O → D-Fructose + Phosphate  (cytosol)
   Genes: WP_075528720.1

25. Xylose isomerase, EC 5.3.1.5
   D-Glucose ⇌ D-Fructose  (cytosol)
   Genes: WP_075528877.1

26. Mannose-6-phosphate isomerase, EC 5.3.1.8
   D-Mannose 6-phosphate ⇌ D-Fructose 6-phosphate  (cytosol)
   Genes: WP_075528668.1

27. N-acetylmannosamine 6-phosphate epimerase, EC 5.1.3.9
   N-Acetyl-D-mannosamine 6-phosphate ⇌ N-Acetyl-D-glucosamine 6-phosphate  (cytosol)

28. N-Acetylneuraminate lyase, EC 4.1.3.3
   N-Acetylneuraminate → N-Acetyl-D-mannosamine + Pyruvate  (cytosol)

29. N-acetyl-D-mannosamine kinase, EC 2.7.1.60
   N-Acetyl-D-mannosamine + ATP → N-Acetyl-D-mannosamine 6-phosphate + ADP + H+  (cytosol)
   Genes: WP_075527017.1

30. Adenosine hydrolase, EC 3.2.2.8
   Adenosine + H2O → Adenine + D-Ribose  (cytosol)
   Genes: WP_075528310.1

31. Ribokinase, EC 2.7.1.15
   ATP + D-Ribose → ADP + H+ + Alpha-D-Ribose 5-phosphate  (cytosol)
   Genes: WP_075528315.1

32. Phosphopentomutase, EC 5.4.2, 5.4.2.2, 5.4.2.7
   Alpha-D-Ribose 1-phosphate ⇌ Alpha-D-Ribose 5-phosphate  (cytosol)
   Genes: WP_075528252.1

33. Ribose 5-phosphate phosphatase
   H2O + Alpha-D-Ribose 5-phosphate → Phosphate + D-Ribose  (cytosol)
   Genes: WP_075528720.1

34. Alcohol dehydrogenase (methanol), EC 1.1.1.244
   Methanol + NAD+ ⇌ Formaldehyde + H+ + NADH  (cytosol)
   Genes: WP_075527803.1 or WP_075528660.1

35. Alcohol dehydrogenase (glycerol), EC 1.1.1.72
   D-Glyceraldehyde + H+ + NADH ⇌ Glycerol + NAD+  (cytosol)
   Genes: WP_075528660.1 or (WP_075527144.1 and WP_075528660.1)

36. Glycerol kinase, EC 2.7.1.30
   ATP + Glycerol → ADP + Glycerol 3-phosphate + H+  (cytosol)
   Genes: WP_075527407.1

37. Glycerol-3-phosphatase, EC 3.1.3.21
   Glycerol 3-phosphate + H2O → Glycerol + Phosphate  (cytosol)
   Genes: WP_075528720.1

38. Alcohol dehydrogenase (butanol), EC 1.1.1, 1.1.1.-
   NAD+ + Butanol ⇌ Butanal + H+ + NADH  (cytosol)
   Genes: WP_075526865.1 or WP_075528660.1

39. Aldehyde dehydrogenase (butanal, NAD)
   Butanal + H2O + NAD+ → Butyrate (n-C4:0) + 2 H+ + NADH  (cytosol)
   Genes: WP_075528853.1

40. Aldehyde dehydrogenase (phenylacetaldehyde, NAD), EC 1.2.1.5
   H2O + NAD+ + Phenylacetaldehyde ⇌ 2 H+ + NADH + Phenylacetic acid  (cytosol)
   Genes: WP_075527568.1

41. Aldehyde dehydrogenase (propanal, NADP)
   H2O + NADP+ + Propanal → 2 H+ + NADPH + Propionate (n-C3:0)  (cytosol)
   Genes: WP_075526586.1

42. Allantoate amidohydrolase, EC 3.5.3.9
   Allantoate + 2 H+ + 2 H2O → CO2 + 2 Ammonium + (-)-Ureidoglycolate  (cytosol)
   Genes: WP_075526584.1 or WP_082295169.1

43. L-fucose isomerase, EC 5.3.1.3
   D Arabinose ⇌ D-Ribulose  (cytosol)
   Genes: WP_075528354.1

44. Arginine deiminase, EC 3.5.3.6
   L-Arginine + H2O → L-Citrulline + Ammonium  (cytosol)
   Genes: WP_075526561.1

45. 3,5-cyclic-nucleotide phosphodiesterase
   H2O + Cyclic diguanosine monophosphate → H+ + 5-Phosphoguanylyl(3->5)guanosine  (cytosol)
   Genes: WP_075526448.1 or WP_075526485.1 or WP_075526576.1 or WP_075526825.1 or WP_075527252.1 or WP_075527591.1 or WP_075529066.1

46. Cytidine hydrolase, EC 3.2.2.8
   Cytidine + H2O → Cytosine + D-Ribose  (cytosol)
   Genes: WP_075528310.1 or WP_075528313.1

47. 2-dehydro-3-deoxygluconokinase, EC 2.7.1.45
   2-Dehydro-3-deoxy-D-gluconate + ATP → 2-Dehydro-3-deoxy-D-gluconate 6-phosphate + ADP + H+  (cytosol)
   Genes: WP_075528783.1

48. Deoxyribokinase, EC 2.7.1.15
   ATP + Deoxyribose → 2-Deoxy-D-ribose 5-phosphate + ADP + H+  (cytosol)
   Genes: WP_075528315.1

49. Deoxyribose-phosphate aldolase, EC 4.1.2.4
   2-Deoxy-D-ribose 5-phosphate → Acetaldehyde + Glyceraldehyde 3-phosphate  (cytosol)
   Genes: WP_075528041.1

50. Aldehyde dehydrogenase (acetaldehyde, NAD), EC 1.2.1.5
   Acetaldehyde + H2O + NAD+ → Acetate + 2 H+ + NADH  (cytosol)
   Genes: WP_075526586.1 or WP_075528853.1 or WP_075529100.1 or WP_082294992.1 or (WP_075528587.1 and WP_082294992.1)

51. Aldehyde dehydrogenase (acetaldehyde, NADP), EC 1.2.1.5
   Acetaldehyde + H2O + NADP+ → Acetate + 2 H+ + NADPH  (cytosol)
   Genes: WP_075526586.1

52. Tagatose-bisphosphate aldolase, EC 4.1.2.40
   D-Tagatose 1,6-biphosphate ⇌ Dihydroxyacetone phosphate + Glyceraldehyde 3-phosphate  (cytosol)

53. Phosphopentomutase 2 (deoxyribose), EC 5.4.2.7
   2-Deoxy-D-ribose 1-phosphate ⇌ 2-Deoxy-D-ribose 5-phosphate  (cytosol)
   Genes: WP_075528252.1

54. Beta-fructofuranosidase, EC 3.2.1.26
   H2O + Sucrose 6-phosphate → D-Fructose + D-Glucose 6-phosphate  (cytosol)
   Genes: WP_075529028.1

55. Phosphoglucomutase, EC 5.4.2.5
   D-Glucose 1-phosphate ⇌ D-Glucose 6-phosphate  (cytosol)
   Genes: WP_075526674.1

56. Formyl-CoA Transferase, EC 2.8.3.16
   Formyl-CoA + Oxalate ⇌ Formate + Oxalyl-CoA  (cytosol)
   Genes: WP_075527585.1

57. Fructose-1-phosphate kinase, EC 2.7.1.56
   ATP + D-Fructose 1-phosphate → ADP + D-Fructose 1,6-bisphosphate + H+  (cytosol)
   Genes: WP_075528862.1

58. Galactokinase, EC 2.7.1.6
   ATP + D-Galactose ⇌ ADP + Alpha-D-Galactose 1-phosphate + H+  (cytosol)
   Genes: WP_075528918.1

59. Galactitol-1-phosphate dehydrogenase, EC 1.1.1.251, 1.1.1.
   Galactitol 1-phosphate + NAD+ ⇌ H+ + NADH + D-Tagatose 6-phosphate  (cytosol)
   Genes: WP_075527858.1

60. Phosphofructokinase, EC 2.7.1.56
   ATP + D-Tagatose 6-phosphate → ADP + H+ + D-Tagatose 1,6-biphosphate  (cytosol)
   Genes: WP_075529273.1

61. Glucuronate isomerase (D-glucuronate), EC 5.3.1.12
   D-Glucuronate ⇌ D-Fructuronate  (cytosol)
   Genes: WP_075528794.1

62. Glucuronate isomerase (D-galacturonate), EC 5.3.1.12
   D-Galacturonate ⇌ D-Tagaturonate  (cytosol)
   Genes: WP_075528794.1

63. Hydroxypyruvate reductase (NADH), EC 1.1.1.81
   H+ + Hydroxypyruvate + NADH → (R)-Glycerate + NAD+  (cytosol)
   Genes: WP_075526353.1 or WP_075526933.1 or WP_075527578.1 or WP_075529116.1

64. Tartronate semialdehyde reductase, EC 1.1.1.60
   2-Hydroxy-3-oxopropanoate + H+ + NADH ⇌ (R)-Glycerate + NAD+  (cytosol)
   Genes: WP_075526713.1

65. Hydroxypyruvate reductase (NADPH), EC 1.1.1.81
   H+ + Hydroxypyruvate + NADPH → (R)-Glycerate + NADP+  (cytosol)
   Genes: WP_075526933.1

66. Ketoinositol reductase
   Myo-Inositol + NADP+ ⇌ H+ + NADPH + 2-Inosose  (cytosol)
   Genes: WP_075528805.1

67. Lactaldehyde dehydrogenase, EC 1.2.1.22
   H2O + L-Lactaldehyde + NAD+ → 2 H+ + L-Lactate + NADH  (cytosol)
   Genes: WP_075526586.1 or WP_075526865.1 or WP_075528853.1

68. Lacaldehyde reductase (S-propane-1,2-diol forming), EC 1.1.1.77
   H+ + L-Lactaldehyde + NADH ⇌ (S)-Propane-1,2-diol + NAD+  (cytosol)
   Genes: WP_075528660.1

69. Malate decarboxylating oxidoreductase (decarboxylating), EC 1.1.1.83
   D-Malate + NAD+ → CO2 + NADH + Pyruvate  (cytosol)
   Genes: WP_075527634.1

70. Maltodextrin glucosidase (maltotetraose)
   H2O + Maltotetraose → D-Glucose + Maltotriose  (cytosol)
   Genes: WP_075528635.1

71. Maltodextrin glucosidase (maltotriose), EC 3.2.1.20
   H2O + Maltotriose → D-Glucose + Maltose  (cytosol)
   Genes: WP_075528635.1

72. 2-oxopent-4-enoate hydratase, EC 4.2.1.80
   H2O + 2-Oxopent-4-enoate → 4-Hydroxy-2-oxopentanoate  (cytosol)
   Genes: WP_075526295.1 or WP_082294920.1

73. 4-hydroxy-2-oxopentanoate aldolase, EC 4.1.3.39
   4-Hydroxy-2-oxopentanoate → Acetaldehyde + Pyruvate  (cytosol)
   Genes: WP_075526293.1

74. Ring 1,2-phenylacetyl-CoA epoxidase (NADPH)
   H+ + NADPH + O2 + Phenylacetyl-CoA → H2O + NADP+ + Ring 1,2-epoxyphenylacetyl-CoA  (cytosol)

75. Ring 1,2-epoxyphenylacetyl-CoA isomerase (oxepin-CoA forming)
   Ring 1,2-epoxyphenylacetyl-CoA ⇌ 2-oxepin-2(3H)-ylideneacetyl-CoA  (cytosol)
   Genes: WP_075528865.1

76. Oxepin-CoA hydrolase/ 3-oxo-5,6-dehydrosuberyl-CoA semialdehyde dehydrogenase (NADP+)
   2-oxepin-2(3H)-ylideneacetyl-CoA + 2 H2O + NADP+ → 3-oxo-5,6-dehydrosuberyl-CoA + 2 H+ + NADPH  (cytosol)
   Genes: WP_075529302.1

77. 3-oxo-5,6-dehydrosuberyl-CoA thiolase, EC 2.3.1.223
   3-oxo-5,6-dehydrosuberyl-CoA + CoA → 2,3-dehydroadipyl-CoA + Acetyl-CoA  (cytosol)
   Genes: WP_075527474.1 and WP_075528865.1

78. 2,3-dehydroadipyl-CoA hydratase, EC 4.2.1.17
   2,3-dehydroadipyl-CoA + H2O ⇌ (3S)-3-Hydroxyadipyl-CoA  (cytosol)
   Genes: WP_082295163.1

79. 3-hydroxyadipyl-CoA dehydrogenase (NAD+), EC 1.1.1.35
   (3S)-3-Hydroxyadipyl-CoA + NAD+ ⇌ H+ + NADH + 3-Oxoadipyl-CoA  (cytosol)

80. Phosphoglycolate phosphatase, EC 3.1.3.18
   2-Phosphoglycolate + H2O → Glycolate + Phosphate  (cytosol)
   Genes: WP_075527019.1

81. Phosphomannomutase, EC 5.4.2.8
   D-Mannose 1-phosphate ⇌ D-Mannose 6-phosphate  (cytosol)
   Genes: WP_075528867.1

82. Mannose 6-phosphate phosphatase
   H2O + D-Mannose 6-phosphate → D-Mannose + Phosphate  (cytosol)
   Genes: WP_075527108.1 or WP_075528720.1

83. Hexokinase (D-mannose:ATP), EC 2.7.1.7
   ATP + D-Mannose → ADP + H+ + D-Mannose 6-phosphate  (cytosol)

84. Sucrose hydrolyzing enzyme, EC 3.2.1.48
   H2O + Sucrose → D-Fructose + D-Glucose  (cytosol)
   Genes: WP_075529028.1

85. UDPglucose 4-epimerase, EC 5.1.3.2
   UDPglucose ⇌ UDPgalactose  (cytosol)
   Genes: WP_075528673.1 or WP_075528953.1 or WP_075529059.1

86. Uridine hydrolase, EC 3.2.2.3
   H2O + Uridine → D-Ribose + Uracil  (cytosol)
   Genes: WP_075528310.1 or WP_075528313.1

87. Xylose isomerase, EC 5.3.1.5
   D-Xylose ⇌ D-Xylulose  (cytosol)
   Genes: WP_075528877.1

88. Xylulokinase, EC 2.7.1.17
   ATP + D-Xylulose → ADP + H+ + D-Xylulose 5-phosphate  (cytosol)
   Genes: WP_075528876.1